A KEGG organism pathway
Organism: Neisseria zalophi (Prokaryotes > Bacteria > Betaproteobacteria > Neisseria)
Derived from the reference map by orthology, which does not show that the pathway is active here.
Only part of this genome's gene assignments is listed here. (part 3 of 6)

[Reaction sequence 31]
1. Tetrahydrofolate <=> 5,10-Methylenetetrahydrofolate. 5,10-Methylenetetrahydrofolate + Glycine + H2O <=> Tetrahydrofolate + L-Serine (R00945, EC 2.1.2.1). Catalysed by glycine hydroxymethyltransferase: D0T92_08210.
2. 5,10-Methylenetetrahydrofolate <=> 5,10-Methenyltetrahydrofolate. 5,10-Methylenetetrahydrofolate + NADP+ <=> 5,10-Methenyltetrahydrofolate + NADPH (R01220, EC 1.5.1.5). Catalysed by methylenetetrahydrofolate dehydrogenase (NADP+) / methenyltetrahydrofolate cyclohydrolase: folD (D0T92_02080).
3. 5,10-Methenyltetrahydrofolate <=> 10-Formyltetrahydrofolate. 5,10-Methenyltetrahydrofolate + H2O <=> 10-Formyltetrahydrofolate + H+ (R01655, EC 3.5.4.9). Catalysed by methylenetetrahydrofolate dehydrogenase (NADP+) / methenyltetrahydrofolate cyclohydrolase: folD.
4. 10-Formyltetrahydrofolate <=> Tetrahydrofolate. Tetrahydrofolate + Formate + ATP <=> ADP + Orthophosphate + 10-Formyltetrahydrofolate (R00943, EC 6.3.4.3). Catalysed by formate--tetrahydrofolate ligase: D0T92_10100.

[Reaction sequence 32]
1. beta-D-Glucose 6-phosphate <=> D-Glucono-1,5-lactone 6-phosphate. Reaction R02736 (zwf), as in step 1 of reaction sequence 3.
2. D-Glucono-1,5-lactone 6-phosphate <=> 6-Phospho-D-gluconate. Reaction R02035 (pgl), as in step 2 of reaction sequence 3.
3. 6-Phospho-D-gluconate <=> 2-Dehydro-3-deoxy-6-phospho-D-gluconate. 6-Phospho-D-gluconate <=> 2-Dehydro-3-deoxy-6-phospho-D-gluconate + H2O (R02036, EC 4.2.1.12). Catalysed by phosphogluconate dehydratase: edd (D0T92_08325).
4. 2-Dehydro-3-deoxy-6-phospho-D-gluconate <=> D-Glyceraldehyde 3-phosphate + Pyruvate (R05605, EC 4.1.2.14). Catalysed by 2-dehydro-3-deoxyphosphogluconate aldolase / (4S)-4-hydroxy-2-oxoglutarate aldolase: D0T92_08330.

[Reaction sequence 33]
1. Glycine + Lipoylprotein <=> [Protein]-S8-aminomethyldihydrolipoyllysine + CO2 (R03425, EC 1.4.4.2). Catalysed by glycine cleavage system P protein (glycine dehydrogenase): gcvP (D0T92_09435).
2. [Protein]-S8-aminomethyldihydrolipoyllysine + Tetrahydrofolate <=> Dihydrolipoylprotein + 5,10-Methylenetetrahydrofolate + Ammonia (R04125, EC 2.1.2.10). Catalysed by glycine cleavage system T protein (aminomethyltransferase): gcvT (D0T92_03315).
3. Dihydrolipoylprotein <=> Lipoylprotein. Dihydrolipoylprotein + NAD+ <=> Lipoylprotein + NADH + H+ (R03815, EC 1.8.1.4). Catalysed by dihydrolipoyl dehydrogenase: lpdA, D0T92_10285.
4. From the substrate of step 2: Glycine + Tetrahydrofolate <=> Ammonia + 5,10-Methylenetetrahydrofolate. Glycine + Tetrahydrofolate + NAD+ <=> 5,10-Methylenetetrahydrofolate + Ammonia + CO2 + NADH + H+ (R01221, EC 1.4.1.27). Catalysed by glycine cleavage system P protein (glycine dehydrogenase): gcvP; dihydrolipoyl dehydrogenase: lpdA, D0T92_10285; glycine cleavage system T protein (aminomethyltransferase): gcvT; glycine cleavage system H protein: gcvH (D0T92_03295).

[Reaction sequence 34]
1. 3-Methyl-2-oxobutanoic acid + Acetyl-CoA <=> alpha-Isopropylmalate. alpha-Isopropylmalate + CoA <=> Acetyl-CoA + 3-Methyl-2-oxobutanoic acid + H2O (R01213, EC 2.3.3.13). Catalysed by 2-isopropylmalate synthase: D0T92_05130.
2. alpha-Isopropylmalate => (2R,3S)-3-Isopropylmalate. alpha-Isopropylmalate <=> 2-Isopropylmaleate + H2O (R03968, EC 4.2.1.33). Catalysed by 3-isopropylmalate/(R)-2-methylmalate dehydratase large subunit: leuC (D0T92_05620); 3-isopropylmalate/(R)-2-methylmalate dehydratase small subunit: leuD (D0T92_05635). Then: (2R,3S)-3-Isopropylmalate <=> 2-Isopropylmaleate + H2O (R04001, EC 4.2.1.33). Catalysed by 3-isopropylmalate/(R)-2-methylmalate dehydratase large subunit: leuC; 3-isopropylmalate/(R)-2-methylmalate dehydratase small subunit: leuD.
3. (2R,3S)-3-Isopropylmalate <=> 4-Methyl-2-oxopentanoate. (2R,3S)-3-Isopropylmalate + NAD+ <=> (2S)-2-Isopropyl-3-oxosuccinate + NADH + H+ (R04426, EC 1.1.1.85). Catalysed by 3-isopropylmalate dehydrogenase: leuB (D0T92_05455). Then: 4-Methyl-2-oxopentanoate + CO2 <=> (2S)-2-Isopropyl-3-oxosuccinate (R01652). Non-enzymatic.

[Reaction sequence 35 (genes listed for only part of it)]
1. Acetyl-CoA <=> Malonyl-CoA. ATP + Acetyl-CoA + HCO3- <=> ADP + Orthophosphate + Malonyl-CoA (R00742, EC 6.4.1.2). Catalysed by acetyl-CoA carboxylase, biotin carboxylase subunit: accC (D0T92_02705); acetyl-CoA carboxylase carboxyl transferase subunit alpha: D0T92_07880; acetyl-CoA carboxylase carboxyl transferase subunit beta: D0T92_07930; acetyl-CoA carboxylase biotin carboxyl carrier protein: D0T92_02700.
2. Malonyl-CoA <=> Malonyl-[acyl-carrier protein]. Malonyl-CoA + Acyl-carrier protein <=> CoA + Malonyl-[acyl-carrier protein] (R01626, EC 2.3.1.39). Catalysed by [acyl-carrier-protein] S-malonyltransferase: fabD (D0T92_09985).
3. From the substrate of step 1: Acetyl-CoA <=> Acetyl-[acyl-carrier protein]. Reaction R01624.
4. Acetyl-[acyl-carrier protein] + Malonyl-[acyl-carrier protein] <=> Acetoacetyl-[acp]. Reaction R04355 (fabF), as in step 1 of reaction sequence 1.
  Alternative to steps 3-4: Acetyl-CoA + Malonyl-[acyl-carrier protein] <=> Acetoacetyl-[acp]. Acetyl-CoA + Malonyl-[acyl-carrier protein] <=> Acetoacetyl-[acp] + CoA + CO2 (R10707, EC 2.3.1.180). Catalysed by 3-oxoacyl-[acyl-carrier-protein] synthase III: D0T92_09975.

[Reaction sequence 36]
1. D-Glucose 1-phosphate <=> dTDP-glucose. dTTP + D-Glucose 1-phosphate <=> Diphosphate + dTDP-glucose (R02328, EC 2.7.7.24). Catalysed by glucose-1-phosphate thymidylyltransferase: rfbA (D0T92_11155).
2. dTDP-glucose <=> dTDP-4-oxo-6-deoxy-D-glucose. dTDP-glucose <=> dTDP-4-oxo-6-deoxy-D-glucose + H2O (R06513, EC 4.2.1.46). Catalysed by dTDP-glucose 4,6-dehydratase: rfbB (D0T92_11150).
3. dTDP-4-oxo-6-deoxy-D-glucose <=> dTDP-4-dehydro-beta-L-rhamnose (R06514, EC 5.1.3.13). Catalysed by dTDP-4-dehydrorhamnose 3,5-epimerase: rfbC (D0T92_11160).
4. dTDP-4-dehydro-beta-L-rhamnose <=> dTDP-L-rhamnose. dTDP-L-rhamnose + NADP+ <=> dTDP-4-dehydro-beta-L-rhamnose + NADPH + H+ (R02777, EC 1.1.1.133). Catalysed by dTDP-4-dehydrorhamnose reductase: rfbD (D0T92_05615).

[Reaction sequence 37]
1. Octanoyl-[acp] <=> [Lipoyl-carrier protein E2]-N6-octanoyl-L-lysine. Octanoyl-[acp] + Lipoyl-carrier protein E2 <=> [Lipoyl-carrier protein E2]-N6-octanoyl-L-lysine + Acyl-carrier protein (R12427, EC 2.3.1.181). Catalysed by lipoyl(octanoyl) transferase: lipB (D0T92_08620).
2. [Lipoyl-carrier protein E2]-N6-octanoyl-L-lysine <=> Enzyme N6-(dihydrolipoyl)lysine. [Lipoyl-carrier protein E2]-N6-octanoyl-L-lysine + [Fe-S] cluster scaffold protein carrying a [4Fe-4S]2+ cluster + 2 S-Adenosyl-L-methionine + 2 Reduced [2Fe-2S] ferredoxin + 8 H+ <=> Enzyme N6-(dihydrolipoyl)lysine + [Fe-S] cluster scaffold protein + 2 Hydrogen sulfide + 4 Fe2+ + 2 L-Methionine + 2 5'-Deoxyadenosine + 2 Oxidized [2Fe-2S] ferredoxin (R12423, EC 2.8.1.8). Catalysed by lipoyl synthase: lipA (D0T92_08625).
3. From the substrate of step 1: Octanoyl-[acp] <=> [Glycine cleavage system H]-N6-octanoyl-L-lysine. Octanoyl-[acp] + Glycine cleavage system H <=> [Glycine cleavage system H]-N6-octanoyl-L-lysine + Acyl-carrier protein (R12428, EC 2.3.1.181). Catalysed by lipoyl(octanoyl) transferase: lipB.
4. [Glycine cleavage system H]-N6-octanoyl-L-lysine <=> Dihydrolipoylprotein. [Glycine cleavage system H]-N6-octanoyl-L-lysine + [Fe-S] cluster scaffold protein carrying a [4Fe-4S]2+ cluster + 2 S-Adenosyl-L-methionine + 2 Reduced [2Fe-2S] ferredoxin + 8 H+ <=> Dihydrolipoylprotein + [Fe-S] cluster scaffold protein + 2 Hydrogen sulfide + 4 Fe2+ + 2 L-Methionine + 2 5'-Deoxyadenosine + 2 Oxidized [2Fe-2S] ferredoxin (R12424, EC 2.8.1.8). Catalysed by lipoyl synthase: lipA.

[Reaction sequence 38]
1. 1,6-Anhydro-N-acetyl-beta-muramate <=> N-Acetylmuramic acid 6-phosphate. ATP + 1,6-Anhydro-N-acetyl-beta-muramate + H2O <=> ADP + N-Acetylmuramic acid 6-phosphate (R12755, EC 2.7.1.170). Catalysed by anhydro-N-acetylmuramic acid kinase: D0T92_09740.
2. N-Acetylmuramic acid 6-phosphate <=> N-Acetylmuramate. N-Acetylmuramic acid 6-phosphate + H2O <=> N-Acetylmuramate + Orthophosphate (R11785, EC 3.1.3.105). Catalysed by N-acetyl-D-muramate 6-phosphate phosphatase: D0T92_05410.
3. N-Acetylmuramate <=> N-Acetylmuramic acid alpha-1-phosphate. N-Acetylmuramate + ATP <=> N-Acetylmuramic acid alpha-1-phosphate + ADP (R11024, EC 2.7.1.221). Catalysed by N-acetylmuramate 1-kinase: D0T92_09235.
4. N-Acetylmuramic acid alpha-1-phosphate <=> UDP-N-acetylmuramate. N-Acetylmuramic acid alpha-1-phosphate + UTP <=> UDP-N-acetylmuramate + Diphosphate (R11025, EC 2.7.7.99). Catalysed by N-acetyl-alpha-D-muramate 1-phosphate uridylyltransferase: D0T92_02170.

[Reaction sequence 39]
1. Chorismate <=> Prephenate (R01715, EC 5.4.99.5). Catalysed by chorismate mutase / prephenate dehydratase: D0T92_03180.
2. Prephenate <=> Phenylpyruvate. Prephenate <=> Phenylpyruvate + H2O + CO2 (R01373, EC 4.2.1.51). Catalysed by chorismate mutase / prephenate dehydratase: D0T92_03180.
3. Phenylpyruvate <=> L-Phenylalanine. L-Phenylalanine + 2-Oxoglutarate <=> Phenylpyruvate + L-Glutamate (R00694, EC 2.6.1.1, 2.6.1.57, 2.6.1.9). Catalysed by aspartate aminotransferase: D0T92_08030; histidinol-phosphate aminotransferase: D0T92_05300; aromatic-amino-acid transaminase: D0T92_07055.

[Reaction sequence 40]
1. Chorismate <=> Prephenate. Reaction R01715 (D0T92_03180), as in step 1 of reaction sequence 39.
2. Prephenate <=> 3-(4-Hydroxyphenyl)pyruvate. Prephenate + NAD+ <=> 3-(4-Hydroxyphenyl)pyruvate + CO2 + NADH + H+ (R01728, EC 1.3.1.12). Catalysed by prephenate dehydrogenase: D0T92_03520.
3. 3-(4-Hydroxyphenyl)pyruvate <=> L-Tyrosine. L-Tyrosine + 2-Oxoglutarate <=> 3-(4-Hydroxyphenyl)pyruvate + L-Glutamate (R00734, EC 2.6.1.1, 2.6.1.57, 2.6.1.9). Catalysed by aspartate aminotransferase: D0T92_08030; histidinol-phosphate aminotransferase: D0T92_05300; aromatic-amino-acid transaminase: D0T92_07055.

[Reaction sequence 41]
1. L-Glutamate <=> L-Glutamyl 5-phosphate. ATP + L-Glutamate <=> ADP + L-Glutamyl 5-phosphate (R00239, EC 2.7.2.11). Catalysed by glutamate 5-kinase: D0T92_01855.
2. L-Glutamyl 5-phosphate <=> L-Glutamate 5-semialdehyde. L-Glutamate 5-semialdehyde + Orthophosphate + NADP+ <=> L-Glutamyl 5-phosphate + NADPH + H+ (R03313, EC 1.2.1.41). Catalysed by glutamate-5-semialdehyde dehydrogenase: D0T92_08450.
3. L-Glutamate 5-semialdehyde <=> (S)-1-Pyrroline-5-carboxylate. L-Glutamate 5-semialdehyde <=> (S)-1-Pyrroline-5-carboxylate + H2O (R03314). Non-enzymatic.
4. (S)-1-Pyrroline-5-carboxylate <=> L-Proline. L-Proline + NADP+ <=> (S)-1-Pyrroline-5-carboxylate + NADPH + H+ (R01251, EC 1.5.1.2). Catalysed by pyrroline-5-carboxylate reductase: D0T92_00810.

[Reaction sequence 42]
1. alpha-D-Glucose <=> alpha-D-Glucose 6-phosphate. ATP + alpha-D-Glucose <=> ADP + alpha-D-Glucose 6-phosphate (R01786, EC 2.7.1.2). Catalysed by glucokinase: D0T92_08310.
2. alpha-D-Glucose 6-phosphate <=> D-Glucose 1-phosphate. D-Glucose 1-phosphate <=> alpha-D-Glucose 6-phosphate (R00959, EC 5.4.2.2). Catalysed by phosphomannomutase / phosphoglucomutase: D0T92_08365.
3. D-Glucose 1-phosphate <=> UDP-glucose. UTP + D-Glucose 1-phosphate <=> Diphosphate + UDP-glucose (R00289, EC 2.7.7.9). Catalysed by UTP--glucose-1-phosphate uridylyltransferase: galU (D0T92_06740).

[Reaction sequence 43]
1. Choline <=> Betaine aldehyde. Choline + Acceptor <=> Betaine aldehyde + Reduced acceptor (R01025, EC 1.1.99.1). Catalysed by choline dehydrogenase: betA (D0T92_01660).
2. Betaine aldehyde <=> Betaine. Betaine aldehyde + NAD+ + H2O <=> Betaine + NADH + 2 H+ (R02565, EC 1.2.1.8). Catalysed by betaine-aldehyde dehydrogenase: D0T92_01650, D0T92_04460. Alternatively: Betaine aldehyde + NADP+ + H2O <=> Betaine + NADPH + 2 H+ (R02566, EC 1.2.1.8). Catalysed by betaine-aldehyde dehydrogenase: D0T92_01650, D0T92_04460.

[Reaction sequence 44]
1. Phosphatidate <=> CDP-diacylglycerol. CTP + Phosphatidate <=> Diphosphate + CDP-diacylglycerol (R01799, EC 2.7.7.41). Catalysed by phosphatidate cytidylyltransferase: D0T92_02005, D0T92_04640.
2. CDP-diacylglycerol <=> Phosphatidylserine. CDP-diacylglycerol + L-Serine <=> CMP + Phosphatidylserine (R01800, EC 2.7.8.8). Catalysed by CDP-diacylglycerol---serine O-phosphatidyltransferase: pssA (D0T92_05950).
3. Phosphatidylserine <=> Phosphatidylethanolamine. Phosphatidylserine <=> Phosphatidylethanolamine + CO2 (R02055, EC 4.1.1.65). Catalysed by phosphatidylserine decarboxylase: D0T92_08155.

[Reaction sequence 45]
1. Carbamoyl phosphate + L-Ornithine <=> L-Citrulline. Carbamoyl phosphate + L-Ornithine <=> Orthophosphate + L-Citrulline (R01398, EC 2.1.3.3). Catalysed by ornithine carbamoyltransferase: argF (D0T92_03685).
2. L-Citrulline + L-Aspartate <=> N-(L-Arginino)succinate. ATP + L-Citrulline + L-Aspartate <=> AMP + Diphosphate + N-(L-Arginino)succinate (R01954, EC 6.3.4.5). Catalysed by argininosuccinate synthase: D0T92_09560.
3. N-(L-Arginino)succinate <=> L-Arginine + Fumarate. N-(L-Arginino)succinate <=> Fumarate + L-Arginine (R01086, EC 4.3.2.1). Catalysed by argininosuccinate lyase: argH (D0T92_06530).

[Reaction sequence 46]
1. L-Serine <=> O-Acetyl-L-serine. L-Serine + Acetyl-CoA <=> O-Acetyl-L-serine + CoA (R00586, EC 2.3.1.30). Catalysed by serine O-acetyltransferase: cysE (D0T92_02855).
2. O-Acetyl-L-serine + Hydrogen sulfide <=> L-Cysteine. O-Acetyl-L-serine + Hydrogen sulfide <=> L-Cysteine + Acetate (R00897, EC 2.5.1.47). Catalysed by cysteine synthase: cysK (D0T92_06510).

[Reaction sequence 47]
1. L-Glutamate <=> gamma-L-Glutamyl-L-cysteine. ATP + L-Glutamate + L-Cysteine <=> ADP + Orthophosphate + gamma-L-Glutamyl-L-cysteine (R00894, EC 6.3.2.2). Catalysed by glutamate---cysteine ligase: gshA (D0T92_08700).
2. gamma-L-Glutamyl-L-cysteine <=> Glutathione. ATP + gamma-L-Glutamyl-L-cysteine + Glycine <=> ADP + Orthophosphate + Glutathione (R00497, EC 6.3.2.3). Catalysed by glutathione synthase: gshB (D0T92_04945).

[Reaction sequence 48]
1. Acetyl-CoA <=> Acetyl phosphate. Acetyl-CoA + Orthophosphate <=> CoA + Acetyl phosphate (R00230, EC 2.3.1.8). Catalysed by phosphate acetyltransferase: D0T92_03680.
2. Acetyl phosphate <=> Acetate. ATP + Acetate <=> ADP + Acetyl phosphate (R00315, EC 2.7.2.1). Catalysed by acetate kinase: D0T92_08895.

[Reaction sequence 49]
1. L-Proline <=> (S)-1-Pyrroline-5-carboxylate. L-Proline + Quinone <=> (S)-1-Pyrroline-5-carboxylate + Hydroquinone (R01253, EC 1.5.5.2). Catalysed by RHH-type transcriptional regulator, proline utilization regulon repressor / proline dehydrogenase / delta 1-pyrroline-5-carboxylate dehydrogenase: putA (D0T92_02755).
2. (S)-1-Pyrroline-5-carboxylate <=> L-Glutamate 5-semialdehyde. L-Glutamate 5-semialdehyde <=> (S)-1-Pyrroline-5-carboxylate + H2O (R03314). Non-enzymatic.
3. L-Glutamate 5-semialdehyde <=> L-Glutamate. L-Glutamate 5-semialdehyde + NADP+ + H2O <=> L-Glutamate + NADPH + H+ (R13148, EC 1.2.1.88). Catalysed by RHH-type transcriptional regulator, proline utilization regulon repressor / proline dehydrogenase / delta 1-pyrroline-5-carboxylate dehydrogenase: putA.

[Reaction sequence 50 (genes listed for only part of it)]
1. CO2 + D-Ribulose 1,5-bisphosphate <=> 3-Phospho-D-glycerate. Reaction R00024.
2. 3-Phospho-D-glycerate <=> 3-Phospho-D-glyceroyl phosphate. Reaction R01512 (D0T92_00815), as in step 3 of reaction sequence 19.
3. 3-Phospho-D-glyceroyl phosphate <=> D-Glyceraldehyde 3-phosphate. Reaction R01061 (gap), as in step 2 of reaction sequence 19.
4. D-Glyceraldehyde 3-phosphate <=> Glycerone phosphate. Reaction R01015 (D0T92_02920), as in step 1 of reaction sequence 19.
5. D-Glyceraldehyde 3-phosphate + Glycerone phosphate <=> D-Fructose 1,6-bisphosphate. D-Fructose 1,6-bisphosphate <=> Glycerone phosphate + D-Glyceraldehyde 3-phosphate (R01068, EC 4.1.2.13). Catalysed by fructose-bisphosphate aldolase, class II: D0T92_04775.
6. D-Fructose 1,6-bisphosphate <=> D-Fructose 6-phosphate. D-Fructose 1,6-bisphosphate + H2O <=> D-Fructose 6-phosphate + Orthophosphate (R00762, EC 3.1.3.11). Catalysed by fructose-1,6-bisphosphatase I: D0T92_06650.
7. D-Fructose 6-phosphate + D-Glyceraldehyde 3-phosphate <=> D-Erythrose 4-phosphate + D-Xylulose 5-phosphate. Reaction R01067 (tkt), as in step 8 of reaction sequence 3.
8. D-Erythrose 4-phosphate + Glycerone phosphate <=> Sedoheptulose 1,7-bisphosphate. Sedoheptulose 1,7-bisphosphate <=> Glycerone phosphate + D-Erythrose 4-phosphate (R01829, EC 4.1.2.13). Catalysed by fructose-bisphosphate aldolase, class II: D0T92_04775.
9. From the product of step 7: D-Erythrose 4-phosphate + D-Fructose 6-phosphate <=> Sedoheptulose 7-phosphate + D-Glyceraldehyde 3-phosphate. Reaction R08575 (tal), as in step 7 of reaction sequence 3.
10. From the product of step 8: Sedoheptulose 1,7-bisphosphate <=> Sedoheptulose 7-phosphate. Reaction R01845.
11. Sedoheptulose 7-phosphate + D-Glyceraldehyde 3-phosphate <=> D-Ribose 5-phosphate + D-Xylulose 5-phosphate. Reaction R01641 (tkt), as in step 6 of reaction sequence 3.
12. D-Ribose 5-phosphate <=> D-Ribulose 5-phosphate. Reaction R01056 (rpiA), as in step 5 of reaction sequence 3.
13. From the product of step 11: D-Xylulose 5-phosphate <=> D-Ribulose 5-phosphate. Reaction R01529 (D0T92_05855), as in step 4 of reaction sequence 3.
14. D-Ribulose 5-phosphate <=> D-Ribulose 1,5-bisphosphate. Reaction R01523.

[Reaction sequence 51 (genes listed for only part of it)]
1. UDP-N-acetyl-alpha-D-glucosamine <=> UDP-3-O-(3-hydroxytetradecanoyl)-N-acetylglucosamine. (3R)-3-Hydroxytetradecanoyl-[acyl-carrier protein] + UDP-N-acetyl-alpha-D-glucosamine <=> Acyl-carrier protein + UDP-3-O-(3-hydroxytetradecanoyl)-N-acetylglucosamine (R04567, EC 2.3.1.129). Catalysed by UDP-N-acetylglucosamine acyltransferase: D0T92_02040.
2. UDP-3-O-(3-hydroxytetradecanoyl)-N-acetylglucosamine <=> UDP-3-O-(3-hydroxytetradecanoyl)-D-glucosamine. UDP-3-O-(3-hydroxytetradecanoyl)-N-acetylglucosamine + H2O <=> UDP-3-O-(3-hydroxytetradecanoyl)-D-glucosamine + Acetate (R04587, EC 3.5.1.108). Catalysed by UDP-3-O-[3-hydroxymyristoyl] N-acetylglucosamine deacetylase: D0T92_01265.
3. UDP-3-O-(3-hydroxytetradecanoyl)-D-glucosamine <=> UDP-2,3-bis(3-hydroxytetradecanoyl)glucosamine. UDP-3-O-(3-hydroxytetradecanoyl)-D-glucosamine + (3R)-3-Hydroxytetradecanoyl-[acyl-carrier protein] <=> UDP-2,3-bis(3-hydroxytetradecanoyl)glucosamine + Acyl-carrier protein (R04550, EC 2.3.1.191). Catalysed by UDP-3-O-[3-hydroxymyristoyl] glucosamine N-acyltransferase: lpxD (D0T92_02030).
4. UDP-2,3-bis(3-hydroxytetradecanoyl)glucosamine <=> Lipid X. UDP-2,3-bis(3-hydroxytetradecanoyl)glucosamine + H2O <=> UMP + Lipid X (R04549, EC 3.6.1.54). Catalysed by UDP-2,3-diacylglucosamine hydrolase: D0T92_09445.
5. UDP-2,3-bis(3-hydroxytetradecanoyl)glucosamine + Lipid X <=> Lipid A disaccharide. UDP-2,3-bis(3-hydroxytetradecanoyl)glucosamine + Lipid X <=> UDP + Lipid A disaccharide (R04606, EC 2.4.1.182). Catalysed by lipid-A-disaccharide synthase: D0T92_02195.
6. Lipid A disaccharide <=> 2,3,2'3'-Tetrakis(3-hydroxytetradecanoyl)-D-glucosaminyl-1,6-beta-D-glucosamine 1,4'-bisphosphate. ATP + Lipid A disaccharide <=> ADP + 2,3,2'3'-Tetrakis(3-hydroxytetradecanoyl)-D-glucosaminyl-1,6-beta-D-glucosamine 1,4'-bisphosphate (R04657, EC 2.7.1.130). Catalysed by tetraacyldisaccharide 4'-kinase: D0T92_10390.
7. 2,3,2'3'-Tetrakis(3-hydroxytetradecanoyl)-D-glucosaminyl-1,6-beta-D-glucosamine 1,4'-bisphosphate <=> 3-Deoxy-D-manno-octulosonyl-lipid IV(A). 2,3,2'3'-Tetrakis(3-hydroxytetradecanoyl)-D-glucosaminyl-1,6-beta-D-glucosamine 1,4'-bisphosphate + CMP-3-deoxy-D-manno-octulosonate <=> 3-Deoxy-D-manno-octulosonyl-lipid IV(A) + CMP (R04658, EC 2.4.99.12). Catalysed by 3-deoxy-D-manno-octulosonic-acid transferase: D0T92_01055.
8. 3-Deoxy-D-manno-octulosonyl-lipid IV(A) <=> KDO2-lipid IVA. 3-Deoxy-D-manno-octulosonyl-lipid IV(A) + CMP-3-deoxy-D-manno-octulosonate <=> KDO2-lipid IVA + CMP (R05074, EC 2.4.99.13). Catalysed by 3-deoxy-D-manno-octulosonic-acid transferase: D0T92_01055.
9. KDO2-lipid IVA <=> Lauroyl-KDO2-lipid IV(A). Dodecanoyl-[acyl-carrier protein] + KDO2-lipid IVA <=> Lauroyl-KDO2-lipid IV(A) + Acyl-carrier protein (R05146, EC 2.3.1.241). Catalysed by Kdo2-lipid IVA lauroyltransferase/acyltransferase: D0T92_01070, D0T92_02560.
10. Lauroyl-KDO2-lipid IV(A) <=> KDO2-lipid A. Reaction R05075.

[Reaction sequence 52 (genes listed for only part of it)]
1. GTP <=> 2,5-Diamino-6-(5-phospho-D-ribosylamino)pyrimidin-4(3H)-one. GTP + 4 H2O <=> Formate + 2,5-Diamino-6-(5-phospho-D-ribosylamino)pyrimidin-4(3H)-one + 2 Orthophosphate (R00425, EC 3.5.4.25). Catalysed by GTP cyclohydrolase II: ribA (D0T92_05890); 3,4-dihydroxy 2-butanone 4-phosphate synthase / GTP cyclohydrolase II: ribB (D0T92_08485).
2. 2,5-Diamino-6-(5-phospho-D-ribosylamino)pyrimidin-4(3H)-one <=> 5-Amino-6-(5'-phosphoribosylamino)uracil. 2,5-Diamino-6-(5-phospho-D-ribosylamino)pyrimidin-4(3H)-one + H2O <=> 5-Amino-6-(5'-phosphoribosylamino)uracil + Ammonia (R03459, EC 3.5.4.26). Catalysed by diaminohydroxyphosphoribosylaminopyrimidine deaminase / 5-amino-6-(5-phosphoribosylamino)uracil reductase: ribD (D0T92_00365).
3. 5-Amino-6-(5'-phosphoribosylamino)uracil <=> 5-Amino-6-(5'-phospho-D-ribitylamino)uracil. 5-Amino-6-(5'-phospho-D-ribitylamino)uracil + NADP+ <=> 5-Amino-6-(5'-phosphoribosylamino)uracil + NADPH + H+ (R03458, EC 1.1.1.193). Catalysed by diaminohydroxyphosphoribosylaminopyrimidine deaminase / 5-amino-6-(5-phosphoribosylamino)uracil reductase: ribD.
4. 5-Amino-6-(5'-phospho-D-ribitylamino)uracil <=> 5-Amino-6-(1-D-ribitylamino)uracil. Reaction R07280.
5. New starting compound: D-Ribulose 5-phosphate <=> L-3,4-Dihydroxybutan-2-one 4-phosphate. D-Ribulose 5-phosphate <=> L-3,4-Dihydroxybutan-2-one 4-phosphate + Formate (R07281, EC 4.1.99.12). Catalysed by 3,4-dihydroxy 2-butanone 4-phosphate synthase / GTP cyclohydrolase II: ribB.
6. 5-Amino-6-(1-D-ribitylamino)uracil + L-3,4-Dihydroxybutan-2-one 4-phosphate <=> 6,7-Dimethyl-8-(D-ribityl)lumazine. 5-Amino-6-(1-D-ribitylamino)uracil + L-3,4-Dihydroxybutan-2-one 4-phosphate <=> 6,7-Dimethyl-8-(D-ribityl)lumazine + 2 H2O + Orthophosphate (R04457, EC 2.5.1.78). Catalysed by 6,7-dimethyl-8-ribityllumazine synthase: D0T92_06900.
7. 6,7-Dimethyl-8-(D-ribityl)lumazine <=> Riboflavin. 2 6,7-Dimethyl-8-(D-ribityl)lumazine <=> Riboflavin + 5-Amino-6-(1-D-ribitylamino)uracil (R00066, EC 2.5.1.9). Catalysed by riboflavin synthase: D0T92_10565.
8. Riboflavin <=> FMN. ATP + Riboflavin <=> ADP + FMN (R00549, EC 2.7.1.26). Catalysed by riboflavin kinase / FMN adenylyltransferase: D0T92_08490.
9. FMN <=> FAD. ATP + FMN <=> Diphosphate + FAD (R00161, EC 2.7.7.2). Catalysed by riboflavin kinase / FMN adenylyltransferase: D0T92_08490.

[Reaction sequence 53 (genes listed for only part of it)]
1. D-Glyceraldehyde 3-phosphate + Pyruvate <=> 1-Deoxy-D-xylulose 5-phosphate. Pyruvate + D-Glyceraldehyde 3-phosphate <=> 1-Deoxy-D-xylulose 5-phosphate + CO2 (R05636, EC 2.2.1.7). Catalysed by 1-deoxy-D-xylulose-5-phosphate synthase: D0T92_01095.
2. 1-Deoxy-D-xylulose 5-phosphate <=> 2-C-Methyl-D-erythritol 4-phosphate. 2-C-Methyl-D-erythritol 4-phosphate + NADP+ <=> 1-Deoxy-D-xylulose 5-phosphate + NADPH + H+ (R05688, EC 1.1.1.267). Catalysed by 1-deoxy-D-xylulose-5-phosphate reductoisomerase: D0T92_02010.
3. 2-C-Methyl-D-erythritol 4-phosphate <=> 4-(Cytidine 5'-diphospho)-2-C-methyl-D-erythritol. 2-C-Methyl-D-erythritol 4-phosphate + CTP <=> 4-(Cytidine 5'-diphospho)-2-C-methyl-D-erythritol + Diphosphate (R05633, EC 2.7.7.60). Catalysed by 2-C-methyl-D-erythritol 4-phosphate cytidylyltransferase: D0T92_05870.
4. 4-(Cytidine 5'-diphospho)-2-C-methyl-D-erythritol <=> 2-Phospho-4-(cytidine 5'-diphospho)-2-C-methyl-D-erythritol. 4-(Cytidine 5'-diphospho)-2-C-methyl-D-erythritol + ATP <=> 2-Phospho-4-(cytidine 5'-diphospho)-2-C-methyl-D-erythritol + ADP (R05634, EC 2.7.1.148). Catalysed by 4-diphosphocytidyl-2-C-methyl-D-erythritol kinase: D0T92_04395.
5. 2-Phospho-4-(cytidine 5'-diphospho)-2-C-methyl-D-erythritol <=> 2-C-Methyl-D-erythritol 2,4-cyclodiphosphate. 2-Phospho-4-(cytidine 5'-diphospho)-2-C-methyl-D-erythritol <=> 2-C-Methyl-D-erythritol 2,4-cyclodiphosphate + CMP (R05637, EC 4.6.1.12). Catalysed by 2-C-methyl-D-erythritol 2,4-cyclodiphosphate synthase: D0T92_08545.
6. 2-C-Methyl-D-erythritol 2,4-cyclodiphosphate <=> 1-Hydroxy-2-methyl-2-butenyl 4-diphosphate. 2-C-Methyl-D-erythritol 2,4-cyclodiphosphate + 2 Reduced ferredoxin <=> 1-Hydroxy-2-methyl-2-butenyl 4-diphosphate + H2O + 2 Oxidized ferredoxin (R08689, EC 1.17.7.1). Catalysed by (E)-4-hydroxy-3-methylbut-2-enyl-diphosphate synthase: D0T92_05545. Alternatively: 1-Hydroxy-2-methyl-2-butenyl 4-diphosphate + H2O + Oxidized flavodoxin <=> 2-C-Methyl-D-erythritol 2,4-cyclodiphosphate + Reduced flavodoxin (R10859, EC 1.17.7.3). Catalysed by (E)-4-hydroxy-3-methylbut-2-enyl-diphosphate synthase: D0T92_05545.
7. 1-Hydroxy-2-methyl-2-butenyl 4-diphosphate <=> Isopentenyl diphosphate. 1-Hydroxy-2-methyl-2-butenyl 4-diphosphate + 2 Reduced ferredoxin + 2 H+ <=> Isopentenyl diphosphate + 2 Oxidized ferredoxin + H2O (R05884, EC 1.17.7.4). Catalysed by 4-hydroxy-3-methylbut-2-en-1-yl diphosphate reductase: D0T92_02815.
8. Isopentenyl diphosphate <=> Dimethylallyl diphosphate. Reaction R01123.

[Reaction sequence 54 (genes listed for only part of it)]
1. Acetyl-CoA <=> Pyruvate. Reaction R01196 or R10866.
2. Pyruvate <=> Phosphoenolpyruvate. ATP + Pyruvate + H2O <=> AMP + Phosphoenolpyruvate + Orthophosphate (R00199, EC 2.7.9.2). Catalysed by pyruvate, water dikinase: D0T92_05590.
3. Phosphoenolpyruvate <=> Oxaloacetate. Orthophosphate + Oxaloacetate <=> H2O + Phosphoenolpyruvate + CO2 (R00345, EC 4.1.1.31). Catalysed by phosphoenolpyruvate carboxylase: D0T92_11015.
4. Oxaloacetate <=> (S)-Malate. Reaction R00342 (D0T92_03870), as in step 10 of reaction sequence 4.
5. (S)-Malate <=> Fumarate. Reaction R01082 (fumC), as in step 9 of reaction sequence 4.
6. Fumarate <=> Succinate. Reaction R02164 (D0T92_03855, D0T92_03850, sdhC, sdhD), as in step 8 of reaction sequence 4.
7. Succinate <=> Succinyl-CoA. Reaction R00405.
8. Succinyl-CoA <=> 2-Oxoglutarate. Reaction R01197.
9. 2-Oxoglutarate <=> Isocitrate. Reaction R00267 (D0T92_08345), as in step 3 of reaction sequence 4.
10. Isocitrate <=> cis-Aconitate. Reaction R01900 (acnB), as in step 2 of reaction sequence 4.
11. cis-Aconitate <=> Citrate. Reaction R01325 (acnB), as in step 2 of reaction sequence 4.
12. Citrate <=> (3S)-Citryl-CoA. Reaction R01322.
13. (3S)-Citryl-CoA <=> Oxaloacetate + Acetyl-CoA. Reaction R00354.

[Reaction sequence 55 (genes listed for only part of it)]
1. Chorismate <=> 4-Hydroxybenzoate. 4-Hydroxybenzoate + Pyruvate <=> Chorismate (R01302, EC 4.1.3.40). Catalysed by chorismate lyase: D0T92_10005.
2. 4-Hydroxybenzoate + all-trans-Polyprenyl diphosphate <=> 4-Hydroxy-3-polyprenylbenzoate. all-trans-Polyprenyl diphosphate + 4-Hydroxybenzoate <=> 4-Hydroxy-3-polyprenylbenzoate + Diphosphate (R05000, EC 2.5.1.39). Catalysed by 4-hydroxybenzoate polyprenyltransferase: D0T92_10010.
3. 4-Hydroxy-3-polyprenylbenzoate <=> 2-Polyprenylphenol. 2-Polyprenylphenol + CO2 <=> 4-Hydroxy-3-polyprenylbenzoate (R04985, EC 4.1.1.98). Catalysed by 4-hydroxy-3-polyprenylbenzoate decarboxylase: D0T92_04225; flavin prenyltransferase: D0T92_06585.
4. 2-Polyprenylphenol <=> 2-Polyprenyl-6-hydroxyphenol. 2-Polyprenylphenol + NADPH + H+ + Oxygen <=> 2-Polyprenyl-6-hydroxyphenol + NADP+ + H2O (R08768, EC 1.14.13.240). Catalysed by 2-polyprenylphenol 6-hydroxylase: D0T92_07570.
5. 2-Polyprenyl-6-hydroxyphenol <=> 2-Polyprenyl-6-methoxyphenol. 2-Polyprenyl-6-hydroxyphenol + S-Adenosyl-L-methionine <=> 2-Polyprenyl-6-methoxyphenol + S-Adenosyl-L-homocysteine (R08769, EC 2.1.1.222). Catalysed by 2-polyprenyl-6-hydroxyphenyl methylase / 3-demethylubiquinone-9 3-methyltransferase: ubiG (D0T92_09805).
6. 2-Polyprenyl-6-methoxyphenol <=> 2-Methoxy-6-all-trans-polyprenyl-1,4-benzoquinol. Reaction R12658.
7. 2-Methoxy-6-all-trans-polyprenyl-1,4-benzoquinol <=> 5-Methoxy-2-methyl-3-(all-trans-polyprenyl)benzene-1,4-diol. S-Adenosyl-L-methionine + 2-Methoxy-6-all-trans-polyprenyl-1,4-benzoquinol <=> S-Adenosyl-L-homocysteine + 5-Methoxy-2-methyl-3-(all-trans-polyprenyl)benzene-1,4-diol (R09737, EC 2.1.1.201). Catalysed by demethylmenaquinone methyltransferase / 2-methoxy-6-polyprenyl-1,4-benzoquinol methylase: ubiE (D0T92_06940).
8. 5-Methoxy-2-methyl-3-(all-trans-polyprenyl)benzene-1,4-diol <=> 3-Demethylubiquinol. Reaction R12067.

The pathway described above: Metabolic pathways - Neisseria zalophi
KEGG pathway nzl01100
